De Novo Triacylglycerol Biosynthesis TG(20:0/a-25:0/16:0) (SMP0034046, PW034948)

Organism: Homo sapiens
Category: Metabolite Pathway / Metabolic

Summary
A triglyceride (TG, triacylglycerol, TAG, or triacylglyceride) is an ester derived from glycerol and three fatty acids. Triglycerides are the main constituents of body fat in humans and other animals, as well as vegetable fat. They are also present in the blood to enable the bidirectional transference of adipose fat and blood glucose from the liver, and are a major component of human skin oils. (Wikipedia) De novo biosynthesis of triglycerides is also known as the phosphatidic acid pathway, and it is mainly associated with the liver and adipose tissue. All membrane-localized enzymes are coloured dark green in the image. First, dihydroxyacetone phosphate (or glycerone phosphate) from glycolysis is used by the cytosolic enzyme glycerol-3-phosphate dehydrogenase [NAD(+)] to synthesize sn-glycerol 3-phosphate. Second, the mitochondrial outer membrane enzyme glycerol-3-phosphate acyltransferase esterifies an acyl-group to the sn-1 position of sn-glycerol 3-phosphate to form 1-acyl-sn-glycerol 3-phosphate (lysophosphatidic acid or LPA). The next three steps are localized to the endoplasmic reticulum membrane. The enzyme 1-acyl-sn-glycerol-3-phosphate acyltransferase converts LPA into phosphatidic acid (1,2-diacyl-sn-glycerol 3-phosphate) by esterifying an acyl-group to the sn-2 position of the glycerol backbone. Next, magnesium-dependent phosphatidate phosphatase catalyzes the conversion of phosphatidic acid into diacylglycerol. Last, the enzyme diacylglycerol O-acyltransferase synthesizes triacylglycerol from diacylglycerol and a fatty acyl-CoA.

Reactions and transport
1. NADH + Dihydroxyacetone phosphate + Hydrogen Ion => NAD + Glycerol 3-phosphate; catalysed by Glycerol-3-phosphate dehydrogenase [NAD(+)], cytoplasmic (GPD1)
2. Eicosanoyl-CoA + Glycerol 3-phosphate => Coenzyme A + LPA(20:0/0:0); catalysed by Glycerol-3-phosphate acyltransferase 1, mitochondrial (GPAM)
3. LPA(20:0/0:0) + Anteisopentacosanoyl-CoA => Coenzyme A + PA(20:0/a-25:0); catalysed by 1-acyl-sn-glycerol-3-phosphate acyltransferase alpha (AGPAT1)
4. Water + PA(20:0/a-25:0) => DG(20:0/a-25:0/0:0) + Phosphate; catalysed by Phosphatidate phosphatase LPIN1 (LPIN1)
5. DG(20:0/a-25:0/0:0) + Palmityl-CoA => Coenzyme A + TG(20:0/a-25:0/16:0); catalysed by Diacylglycerol O-acyltransferase 1 (DGAT1)

Linked pathways
Glycolysis via Dihydroxyacetone phosphate

Proteins
Glycerol-3-phosphate acyltransferase 1, mitochondrial (GPAM, Q9HCL2); Glycerol-3-phosphate dehydrogenase [NAD(+)], cytoplasmic (GPD1, P21695); 1-acyl-sn-glycerol-3-phosphate acyltransferase alpha (AGPAT1, Q99943); Diacylglycerol O-acyltransferase 1 (DGAT1, O75907); Phosphatidate phosphatase LPIN1 (LPIN1, Q14693)

Metabolites
Anteisopentacosanoyl-CoA; Coenzyme A; DG(20:0/a-25:0/0:0); Dihydroxyacetone phosphate; Eicosanoyl-CoA; Glycerol 3-phosphate; Hydrogen Ion; LPA(20:0/0:0); NAD; NADH; PA(20:0/a-25:0); Palmityl-CoA; Phosphate; TG(20:0/a-25:0/16:0); Water

References
PMID 18238778, PMID 21873652, PMID 16214399, PMID 8944226, PMID 24549054, PMID 7772607, PMID 14702039, PMID 17974005